glucosinolate biosynthesis from homomethionine in an organism or community that the file does not name
Subsystem of Oscillatoria-nigro-viridis (paromita98/RECONSTRUCTION-OF-GENOME-SCALE-METABOLIC-MODEL), a genome-scale metabolic model of an organism or community that the file does not name. It holds 7 reactions and 2 genes.

1. L-Cysteine hydrogen-sulfide-lyase (deaminating; pyruvate-forming), EC 4.4.1.1, 4.4.1.28
   H2O + L-Cysteine => H+ + NH3 + Pyruvate + H2S  (cytosol)
   Genes: NC_019729_1_3553033_3553962 or NC_019729_1_5587316_5586384
   KEGG R00782; MetaNetX MNXR96994

2. L-Cystine L-Cysteine-lyase (deaminating), EC 4.4.1.13, 4.4.1.6, 4.4.1.8
   H2O + L-Cystine <=> NH3 + Pyruvate + Thiocysteine  (cytosol)
   KEGG R02408; MetaNetX MNXR96943

3. Cystathionine L-homocysteine-lyase (deaminating), EC 4.4.1.13, 4.4.1.6, 4.4.1.8
   H2O + Cystathionine => NH3 + Pyruvate + Homocysteine  (cytosol)

4. Selenocystathionine L-homocysteine-lyase (deaminating), EC 4.4.1.13, 4.4.1.6, 4.4.1.8
   H2O + Selenocystathionine => NH3 + Pyruvate + Selenohomocysteine  (cytosol)
   KEGG R04941; MetaNetX MNXR104316

5. S-Alkyl-L-cysteine alkylthiol-lyase (deaminating), EC 4.4.1.13, 4.4.1.6, 4.4.1.8
   H2O + H+ + S-Alkyl-L-cysteine => NH3 + Pyruvate + Alkyl thiol  (cytosol)
   KEGG R02953; MetaNetX MNXR107849

6. RS-CH2-CH(NH3+)COO- thiol-lyase (deaminating), EC 4.4.1.13, 4.4.1.6, 4.4.1.8
   H2O + H+ + S-Aryl-L-cysteine => NH3 + Pyruvate + RSH  (cytosol)
   KEGG R03528; MetaNetX MNXR108231

7. L-cystathionine L-homocysteine-lyase (deaminating; pyruvate-forming), EC 4.4.1.13, 4.4.1.6, 4.4.1.8
   H2O + (2R)-2-azaniumyl-4-{[(2R)-2-azaniumyl-2-carboxylatoethyl]sulfanyl}butanoate => NH3 + Pyruvate + Homocysteine  (cytosol)

Genes: NC_019729_1_3553033_3553962, NC_019729_1_5587316_5586384